Transport reactions in Homo sapiens (part 20 of 20)
Subsystem of blankName (saracardoso/Metabolic_Models), a genome-scale metabolic model of Homo sapiens. It holds 4034 reactions and 586 genes.

- Sm (D18:1/16:0), Sphingomyelin [extracellular] → Sm (D18:1/16:0), Sphingomyelin [cytosol]. Transport of Sphingomyelin (D18:1/16:0), Vescicular Transport (EC 3.6.3.1), no gene assigned. PMID 11581500, 10856719. Closed in the default model.
- ATP [cytosol] + H2O [cytosol] + Sm (D18:1/16:0), Sphingomyelin [cytosol] → ADP [cytosol] + H+ [cytosol] + Pi [cytosol] + Sm (D18:1/16:0), Sphingomyelin [extracellular]. Transport of Sphingomyelin (D18:1/16:0), Active Transport (EC 3.6.3.44), encoded by ABCB1 or ABCC1. Closed in the default model.
- Sm (D18:1/16:1), Sphingomyelin [cytosol] → Sm (D18:1/16:1), Sphingomyelin [extracellular]. Transport of Sphingomyelin (D18:1/16:1), no gene assigned. Closed in the default model.
- Sm (D18:1/16:1), Sphingomyelin [extracellular] → Sm (D18:1/16:1), Sphingomyelin [cytosol]. Transport of Sphingomyelin (D18:1/16:1), Vescicular Transport (EC 3.6.3.1), no gene assigned. PMID 11581500, 10856719. Closed in the default model.
- ATP [cytosol] + H2O [cytosol] + Sm (D18:1/16:1), Sphingomyelin [cytosol] → ADP [cytosol] + H+ [cytosol] + Pi [cytosol] + Sm (D18:1/16:1), Sphingomyelin [extracellular]. Transport of Sphingomyelin (D18:1/16:1), Active Transport (EC 3.6.3.44), encoded by ABCB1 or ABCC1. Closed in the default model.
- Sm (D18:1/17:0), Sphingomyelin [cytosol] → Sm (D18:1/17:0), Sphingomyelin [extracellular]. Transport of Sphingomyelin (D18:1/17:0) (EC 2.3.1.13), no gene assigned. Closed in the default model.
- Sm (D18:1/17:0), Sphingomyelin [extracellular] → Sm (D18:1/17:0), Sphingomyelin [cytosol]. Transport of Sphingomyelin (D18:1/17:0), Vescicular (EC 3.6.3.1), no gene assigned. PMID 11581500, 10856719. Closed in the default model.
- ATP [cytosol] + H2O [cytosol] + Sm (D18:1/17:0), Sphingomyelin [cytosol] → ADP [cytosol] + H+ [cytosol] + Pi [cytosol] + Sm (D18:1/17:0), Sphingomyelin [extracellular]. Transport of Sphingomyelin (D18:1/17:0), Active (EC 3.6.3.44), encoded by ABCB1 or ABCC1. Closed in the default model.
- Sm (D18:1/18:0), Sphingomyelin [cytosol] → Sm (D18:1/18:0), Sphingomyelin [extracellular]. Transport of Sphingomyelin (D18:1/18:0), no gene assigned. Closed in the default model.
- Sm (D18:1/18:0), Sphingomyelin [extracellular] → Sm (D18:1/18:0), Sphingomyelin [cytosol]. Transport of Sphingomyelin (D18:1/18:0), Vescicular, no gene assigned. PMID 11581500, 10856719. Closed in the default model.
- ATP [cytosol] + H2O [cytosol] + Sm (D18:1/18:0), Sphingomyelin [cytosol] → ADP [cytosol] + H+ [cytosol] + Pi [cytosol] + Sm (D18:1/18:0), Sphingomyelin [extracellular]. Transport of Sphingomyelin (D18:1/18:0), Active (EC 3.6.3.44), encoded by ABCB1 or ABCC1. Closed in the default model.
- Sm (D18:1/18:1), Sphingomyelin [cytosol] → Sm (D18:1/18:1), Sphingomyelin [extracellular]. Transport of Sphingomyelin (D18:1/18:1), no gene assigned. Closed in the default model.
- Sm (D18:1/18:1), Sphingomyelin [extracellular] → Sm (D18:1/18:1), Sphingomyelin [cytosol]. Transport of Sphingomyelin (D18:1/18:1), Vescicular, no gene assigned. PMID 11581500, 10856719. Closed in the default model.
- ATP [cytosol] + H2O [cytosol] + Sm (D18:1/18:1), Sphingomyelin [cytosol] → ADP [cytosol] + H+ [cytosol] + Pi [cytosol] + Sm (D18:1/18:1), Sphingomyelin [extracellular]. Transport of Sphingomyelin (D18:1/18:1), Active (EC 3.6.3.44), encoded by ABCB1 or ABCC1. Closed in the default model.
- Sm (D18:1/20:0), Sphingomyelin [cytosol] → Sm (D18:1/20:0), Sphingomyelin [extracellular]. Transport of Sphingomyelin (D18:1/20:0), no gene assigned. Closed in the default model.
- Sm (D18:1/20:0), Sphingomyelin [extracellular] → Sm (D18:1/20:0), Sphingomyelin [cytosol]. Transport of Sphingomyelin (D18:1/20:0), Vescicular, no gene assigned. PMID 11581500, 10856719. Closed in the default model.
- ATP [cytosol] + H2O [cytosol] + Sm (D18:1/20:0), Sphingomyelin [cytosol] → ADP [cytosol] + H+ [cytosol] + Pi [cytosol] + Sm (D18:1/20:0), Sphingomyelin [extracellular]. Transport of Sphingomyelin (D18:1/20:0), Active (EC 3.6.3.44), encoded by ABCB1 or ABCC1. Closed in the default model.
- Sm (D18:1/20:1), Sphingomyelin [cytosol] → Sm (D18:1/20:1), Sphingomyelin [extracellular]. Transport of Sphingomyelin (D18:1/20:1), no gene assigned. Closed in the default model.
- Sm (D18:1/20:1), Sphingomyelin [extracellular] → Sm (D18:1/20:1), Sphingomyelin [cytosol]. Transport of Sphingomyelin (D18:1/20:1), Vescicular, no gene assigned. PMID 11581500, 10856719. Closed in the default model.
- ATP [cytosol] + H2O [cytosol] + Sm (D18:1/20:1), Sphingomyelin [cytosol] → ADP [cytosol] + H+ [cytosol] + Pi [cytosol] + Sm (D18:1/20:1), Sphingomyelin [extracellular]. Transport of Sphingomyelin (D18:1/20:1), Active (EC 3.6.3.44), encoded by ABCB1 or ABCC1. Closed in the default model.
- Sm (D18:1/21:0), Sphingomyelin [cytosol] → Sm (D18:1/21:0), Sphingomyelin [extracellular]. Transport of Sphingomyelin (D18:1/21:0), no gene assigned. Closed in the default model.
- Sm (D18:1/21:0), Sphingomyelin [extracellular] → Sm (D18:1/21:0), Sphingomyelin [cytosol]. Transport of Sphingomyelin (D18:1/21:0), Vescicular, no gene assigned. PMID 11581500, 10856719. Closed in the default model.
- ATP [cytosol] + H2O [cytosol] + Sm (D18:1/21:0), Sphingomyelin [cytosol] → ADP [cytosol] + H+ [cytosol] + Pi [cytosol] + Sm (D18:1/21:0), Sphingomyelin [extracellular]. Transport of Sphingomyelin (D18:1/21:0), Active (EC 3.6.3.44), encoded by ABCB1 or ABCC1. Closed in the default model.
- Sm (D18:1/22:0), Sphingomyelin [cytosol] → Sm (D18:1/22:0), Sphingomyelin [extracellular]. Transport of Sphingomyelin (D18:1/22:0), no gene assigned. Closed in the default model.
- Sm (D18:1/22:0), Sphingomyelin [extracellular] → Sm (D18:1/22:0), Sphingomyelin [cytosol]. Transport of Sphingomyelin (D18:1/22:0), Vescicular Transport, no gene assigned. PMID 11581500, 10856719. Closed in the default model.
- ATP [cytosol] + H2O [cytosol] + Sm (D18:1/22:0), Sphingomyelin [cytosol] → ADP [cytosol] + H+ [cytosol] + Pi [cytosol] + Sm (D18:1/22:0), Sphingomyelin [extracellular]. Transport of Sphingomyelin (D18:1/22:0), Active Transport (EC 3.6.3.44), encoded by ABCB1 or ABCC1. Closed in the default model.
- Sm (D18:1/22:1), Sphingomyelin [cytosol] → Sm (D18:1/22:1), Sphingomyelin [extracellular]. Transport of Sphingomyelin (D18:1/22:1) (EC 2.3.1.13), no gene assigned. Closed in the default model.
- Sm (D18:1/22:1), Sphingomyelin [extracellular] → Sm (D18:1/22:1), Sphingomyelin [cytosol]. Transport of Sphingomyelin (D18:1/22:1), Vescicular, no gene assigned. PMID 11581500, 10856719. Closed in the default model.
- ATP [cytosol] + H2O [cytosol] + Sm (D18:1/22:1), Sphingomyelin [cytosol] → ADP [cytosol] + H+ [cytosol] + Pi [cytosol] + Sm (D18:1/22:1), Sphingomyelin [extracellular]. Transport of Sphingomyelin (D18:1/22:1), Active (EC 3.6.3.44), encoded by ABCB1 or ABCC1. Closed in the default model.
- Sm (D18:1/23:0), Sphingomyelin [cytosol] → Sm (D18:1/23:0), Sphingomyelin [extracellular]. Transport of Sphingomyelin (D18:1/23:0), no gene assigned. Closed in the default model.
- Sm (D18:1/23:0), Sphingomyelin [extracellular] → Sm (D18:1/23:0), Sphingomyelin [cytosol]. Transport of Sphingomyelin (D18:1/23:0), Vescicular, no gene assigned. PMID 11581500, 10856719. Closed in the default model.
- ATP [cytosol] + H2O [cytosol] + Sm (D18:1/23:0), Sphingomyelin [cytosol] → ADP [cytosol] + H+ [cytosol] + Pi [cytosol] + Sm (D18:1/23:0), Sphingomyelin [extracellular]. Transport of Sphingomyelin (D18:1/23:0), Active (EC 3.6.3.44), encoded by ABCB1 or ABCC1. Closed in the default model.
- Sm (D18:0/24:0), Sphingomyelin [cytosol] → Sm (D18:0/24:0), Sphingomyelin [extracellular]. Transport of Sphingomyelin (D18:0/24:0), no gene assigned. Closed in the default model.
- Sm (D18:0/24:0), Sphingomyelin [extracellular] → Sm (D18:0/24:0), Sphingomyelin [cytosol]. Transport of Sphingomyelin (D18:0/24:0), Vescicular Transport, no gene assigned. PMID 11581500, 10856719. Closed in the default model.
- ATP [cytosol] + H2O [cytosol] + Sm (D18:0/24:0), Sphingomyelin [cytosol] → ADP [cytosol] + H+ [cytosol] + Pi [cytosol] + Sm (D18:0/24:0), Sphingomyelin [extracellular]. Transport of Sphingomyelin (D18:0/24:0), Active Transport (EC 3.6.3.44), encoded by ABCB1 or ABCC1. Closed in the default model.
- Sm (D18:0/25:0), Sphingomyelin [cytosol] → Sm (D18:0/25:0), Sphingomyelin [extracellular]. Transport of Sphingomyelin (D18:0/25:0), no gene assigned. Closed in the default model.
- Sm (D18:0/25:0), Sphingomyelin [extracellular] → Sm (D18:0/25:0), Sphingomyelin [cytosol]. Transport of Sphingomyelin (D18:0/25:0), Vescicular Transport, no gene assigned. PMID 11581500, 10856719. Closed in the default model.
- ATP [cytosol] + H2O [cytosol] + Sm (D18:0/25:0), Sphingomyelin [cytosol] → ADP [cytosol] + H+ [cytosol] + Pi [cytosol] + Sm (D18:0/25:0), Sphingomyelin [extracellular]. Transport of Sphingomyelin (D18:0/25:0), Active Transport (EC 3.6.3.44), encoded by ABCB1 or ABCC1. Closed in the default model.
- 2-Hydroxy-Isocaproate [extracellular] → 2-Hydroxy-Isocaproate [cytosol]. Transport of 2-Hydroxy-Isocaproate, Extracellular, Uptake (EC 3.6.3.44), no gene assigned. Closed in the default model.
- 2-Hydroxy-Isocaproate [cytosol] → 2-Hydroxy-Isocaproate [extracellular]. Transport of 2-Hydroxy-Isocaproate, Extracellular, Secretion, no gene assigned. Closed in the default model.
- methylamine [cytosol] ⇌ methylamine [extracellular]. Facilitated Diffusion via Aquaporin into Extracellular Space (EC 3.6.3.44), encoded by AQP8. PMID 15948717.
- H+ [cytosol] + methylamine [extracellular] → H+ [extracellular] + methylamine [cytosol]. Transport via Proton Antiport (Ammonium Transporter Rh Type C Or Type B) into Extracellular Space, encoded by RHBG or RHCG. Closed in the default model.
- Na+ [extracellular] + hexadecenoylcarnitine(9) [extracellular] → hexadecenoylcarnitine(9) [cytosol] + Na+ [cytosol]. Uptake via Octn2 Transporter into Extracellular Space, encoded by SLC1A5 or SLC22A5. PMID 9685390, 11306651. Closed in the default model.
- hexadecenoylcarnitine(9) [cytosol] ⇌ hexadecenoylcarnitine(9) [extracellular]. Passive Diffusion into Extracellular Space, no gene assigned. PMID 26037250.
- calcitriol [extracellular] → calcitriol [cytosol]. Transport As Vitamin D, encoded by NPC1L1 or SCARB1 or CD36.
- calcitriol [cytosol] → calcitriol [extracellular]. Assumed Passive Diffusion into Extracellular Space, no gene assigned. Closed in the default model.
- apoB100 [cytosol] → apoB100 [extracellular]. Transport of Apo B, Extracellular, no gene assigned. Closed in the default model.
- apoB100 [extracellular] → apoB100 [cytosol]. Transport of Apo B, Extracellular, no gene assigned. Closed in the default model.
- apoC1 [cytosol] → apoC1 [extracellular]. Transport of Apo C1, Extracellular, no gene assigned.
- apoC1 [extracellular] → apoC1 [cytosol]. Transport of Apo C1, Extracellular, no gene assigned. Closed in the default model.
- apoC2 [cytosol] → apoC2 [extracellular]. Transport of Apo C2, Extracellular, no gene assigned. Closed in the default model.
- apoC2 [extracellular] → apoC2 [cytosol]. Transport of Apo C2, Extracellular, no gene assigned. Closed in the default model.
- apoC3 [cytosol] → apoC3 [extracellular]. Transport of Apo C3, Extracellular, no gene assigned. Closed in the default model.
- apoC3 [extracellular] → apoC3 [cytosol]. Transport of Apo C3, Extracellular, no gene assigned. Closed in the default model.
- apoE [cytosol] → apoE [extracellular]. Transport of Apo E, Extracellular, no gene assigned.
- apoE [extracellular] → apoE [cytosol]. Transport of Apo E, Extracellular, no gene assigned. Closed in the default model.
- ATP [cytosol] + H2O [cytosol] + 12-Dehydrocholic acid; 12-Oxodeoxycholic acid; 12oxo-3alpha,7alpha-Dihydroxy-5beta-cholan-24-oic acid [cytosol] → ADP [cytosol] + H+ [cytosol] + Pi [cytosol] + 12-Dehydrocholic acid; 12-Oxodeoxycholic acid; 12oxo-3alpha,7alpha-Dihydroxy-5beta-cholan-24-oic acid [extracellular]. 12-Dehydrocholic acid ABC bile acid transporter, encoded by ABCC2 or ABCB11 or ABCC3 or ABCC4. PMID 25210150, 26579438, 23506869. Closed in the default model.
- HCO3- [cytosol] + 12-Dehydrocholic acid; 12-Oxodeoxycholic acid; 12oxo-3alpha,7alpha-Dihydroxy-5beta-cholan-24-oic acid [extracellular] → HCO3- [extracellular] + 12-Dehydrocholic acid; 12-Oxodeoxycholic acid; 12oxo-3alpha,7alpha-Dihydroxy-5beta-cholan-24-oic acid [cytosol]. 12-Dehydrocholic acid transport via bicarbonate countertransport, encoded by SLCO1B3 or SLCO1B1 or SLC51A or SLC51B. PMID 25210150, 26579438. Closed in the default model.
- 2 Na+ [extracellular] + 12-Dehydrocholic acid; 12-Oxodeoxycholic acid; 12oxo-3alpha,7alpha-Dihydroxy-5beta-cholan-24-oic acid [extracellular] → 2 Na+ [cytosol] + 12-Dehydrocholic acid; 12-Oxodeoxycholic acid; 12oxo-3alpha,7alpha-Dihydroxy-5beta-cholan-24-oic acid [cytosol]. 12-Dehydrocholic acid transport via sodium cotransport, encoded by SLC10A1 or SLC10A2. PMID 25210150, 26579438. Closed in the default model.
- ATP [cytosol] + H2O [cytosol] + 3-Dehydrochenodeoxychollyc acid; 7oxo-3alpha-hydroxy-5beta-cholan-24-oic acid [cytosol] → ADP [cytosol] + H+ [cytosol] + Pi [cytosol] + 3-Dehydrochenodeoxychollyc acid; 7oxo-3alpha-hydroxy-5beta-cholan-24-oic acid [extracellular]. 3-Dehydrochenodeoxycholic acid ABC bile acid transporter, encoded by ABCC2 or ABCB11 or ABCC3 or ABCC4. PMID 25210150, 26579438, 23506869. Closed in the default model.
- HCO3- [cytosol] + 3-Dehydrochenodeoxychollyc acid; 7oxo-3alpha-hydroxy-5beta-cholan-24-oic acid [extracellular] → HCO3- [extracellular] + 3-Dehydrochenodeoxychollyc acid; 7oxo-3alpha-hydroxy-5beta-cholan-24-oic acid [cytosol]. 3-Dehydrochenodeoxycholic acid transport via bicarbonate countertransport, encoded by SLCO1B3 or SLCO1B1 or SLC51A or SLC51B. PMID 25210150, 26579438. Closed in the default model.
- 2 Na+ [extracellular] + 3-Dehydrochenodeoxychollyc acid; 7oxo-3alpha-hydroxy-5beta-cholan-24-oic acid [extracellular] → 2 Na+ [cytosol] + 3-Dehydrochenodeoxychollyc acid; 7oxo-3alpha-hydroxy-5beta-cholan-24-oic acid [cytosol]. 3-Dehydrochenodeoxycholic acid transport via sodium cotransport, encoded by SLC10A1 or SLC10A2. PMID 25210150, 26579438. Closed in the default model.
- ATP [cytosol] + H2O [cytosol] + 3-Dehydrocholic acid; 3oxo-7alpha,12alpha-Dihydroxy-5beta-cholan-24-oic acid [cytosol] → ADP [cytosol] + H+ [cytosol] + Pi [cytosol] + 3-Dehydrocholic acid; 3oxo-7alpha,12alpha-Dihydroxy-5beta-cholan-24-oic acid [extracellular]. 3-Dehydrocholic acid  ABC bile acid transporter, encoded by ABCC2 or ABCB11 or ABCC3 or ABCC4. PMID 25210150, 26579438, 23506869. Closed in the default model.
- HCO3- [cytosol] + 3-Dehydrocholic acid; 3oxo-7alpha,12alpha-Dihydroxy-5beta-cholan-24-oic acid [extracellular] → HCO3- [extracellular] + 3-Dehydrocholic acid; 3oxo-7alpha,12alpha-Dihydroxy-5beta-cholan-24-oic acid [cytosol]. 3-Dehydrocholic acid  transport via bicarbonate countertransport, encoded by SLCO1B3 or SLCO1B1 or SLC51A or SLC51B. PMID 25210150, 26579438. Closed in the default model.
- 2 Na+ [extracellular] + 3-Dehydrocholic acid; 3oxo-7alpha,12alpha-Dihydroxy-5beta-cholan-24-oic acid [extracellular] → 2 Na+ [cytosol] + 3-Dehydrocholic acid; 3oxo-7alpha,12alpha-Dihydroxy-5beta-cholan-24-oic acid [cytosol]. 3-Dehydrocholic acid  transport via sodium cotransport, encoded by SLC10A1 or SLC10A2. PMID 25210150, 26579438. Closed in the default model.
- ATP [cytosol] + H2O [cytosol] + 3-dehydro-Deoxycholate [cytosol] → ADP [cytosol] + H+ [cytosol] + Pi [cytosol] + 3-dehydro-Deoxycholate [extracellular]. 3-dehydro-deoxycholic acid ABC bile acid transporter, encoded by ABCC2 or ABCB11 or ABCC3. PMID 25210150, 26579438. Closed in the default model.
- HCO3- [cytosol] + 3-dehydro-Deoxycholate [extracellular] → HCO3- [extracellular] + 3-dehydro-Deoxycholate [cytosol]. 3-dehydro-deoxycholic acid transport via bicarbonate countertransport, encoded by SLCO1B3 or SLCO1B1 or SLC51A or SLC51B. PMID 25210150, 26579438. Closed in the default model.
- 2 Na+ [extracellular] + 3-dehydro-Deoxycholate [extracellular] → 2 Na+ [cytosol] + 3-dehydro-Deoxycholate [cytosol]. 3-dehydro-deoxycholic acid transport via sodium cotransport, encoded by SLC10A1 or SLC10A2. PMID 25210150, 26579438. Closed in the default model.
- ATP [cytosol] + H2O [cytosol] + 3-dehydro-Lithocholate [cytosol] → ADP [cytosol] + H+ [cytosol] + Pi [cytosol] + 3-dehydro-Lithocholate [extracellular]. 3-dehydro-lithocholic acid ABC bile acid transporter, encoded by ABCC2 or ABCB11 or ABCC3. PMID 25210150, 26579438. Closed in the default model.
- HCO3- [cytosol] + 3-dehydro-Lithocholate [extracellular] → HCO3- [extracellular] + 3-dehydro-Lithocholate [cytosol]. 3-dehydro-lithocholic acid transport via bicarbonate countertransport, encoded by SLCO1B3 or SLCO1B1 or SLC51A or SLC51B. PMID 25210150, 26579438. Closed in the default model.
- 2 Na+ [extracellular] + 3-dehydro-Lithocholate [extracellular] → 2 Na+ [cytosol] + 3-dehydro-Lithocholate [cytosol]. 3-dehydro-lithocholic acid transport via sodium cotransport, encoded by SLC10A1 or SLC10A2. PMID 25210150, 26579438. Closed in the default model.
- ATP [cytosol] + H2O [cytosol] + 7-Dehydrochenodeoxycholic acid; 7oxo-3alpha-hydroxy-5beta-cholan-24-oic acid [cytosol] → ADP [cytosol] + H+ [cytosol] + Pi [cytosol] + 7-Dehydrochenodeoxycholic acid; 7oxo-3alpha-hydroxy-5beta-cholan-24-oic acid [extracellular]. 7-Dehydrochenodeoxycholic acid ABC bile acid transporter, encoded by ABCC2 or ABCB11 or ABCC3 or ABCC4. PMID 25210150, 26579438, 23506869. Closed in the default model.
- HCO3- [cytosol] + 7-Dehydrochenodeoxycholic acid; 7oxo-3alpha-hydroxy-5beta-cholan-24-oic acid [extracellular] → HCO3- [extracellular] + 7-Dehydrochenodeoxycholic acid; 7oxo-3alpha-hydroxy-5beta-cholan-24-oic acid [cytosol]. 7-Dehydrochenodeoxycholic acid transport via bicarbonate countertransport, encoded by SLCO1B3 or SLCO1B1 or SLC51A or SLC51B. PMID 25210150, 26579438. Closed in the default model.
- 2 Na+ [extracellular] + 7-Dehydrochenodeoxycholic acid; 7oxo-3alpha-hydroxy-5beta-cholan-24-oic acid [extracellular] → 2 Na+ [cytosol] + 7-Dehydrochenodeoxycholic acid; 7oxo-3alpha-hydroxy-5beta-cholan-24-oic acid [cytosol]. 7-Dehydrochenodeoxycholic acid transport via sodium cotransport, encoded by SLC10A1 or SLC10A2. PMID 25210150, 26579438. Closed in the default model.
- ATP [cytosol] + H2O [cytosol] + 7-Dehydrocholic acid; 7-Oxodeoxycholic acid; 7oxo-3alpha,12alpha-Dihydroxy-5beta-cholan-24-oic acid [cytosol] → ADP [cytosol] + H+ [cytosol] + Pi [cytosol] + 7-Dehydrocholic acid; 7-Oxodeoxycholic acid; 7oxo-3alpha,12alpha-Dihydroxy-5beta-cholan-24-oic acid [extracellular]. 7-Dehydrocholic acid ABC bile acid transporter, encoded by ABCC2 or ABCB11 or ABCC3 or ABCC4. PMID 25210150, 26579438, 23506869. Closed in the default model.
- HCO3- [cytosol] + 7-Dehydrocholic acid; 7-Oxodeoxycholic acid; 7oxo-3alpha,12alpha-Dihydroxy-5beta-cholan-24-oic acid [extracellular] → HCO3- [extracellular] + 7-Dehydrocholic acid; 7-Oxodeoxycholic acid; 7oxo-3alpha,12alpha-Dihydroxy-5beta-cholan-24-oic acid [cytosol]. 7-Dehydrocholic acid transport via bicarbonate countertransport, encoded by SLCO1B3 or SLCO1B1 or SLC51A or SLC51B. PMID 25210150, 26579438. Closed in the default model.
- 2 Na+ [extracellular] + 7-Dehydrocholic acid; 7-Oxodeoxycholic acid; 7oxo-3alpha,12alpha-Dihydroxy-5beta-cholan-24-oic acid [extracellular] → 2 Na+ [cytosol] + 7-Dehydrocholic acid; 7-Oxodeoxycholic acid; 7oxo-3alpha,12alpha-Dihydroxy-5beta-cholan-24-oic acid [cytosol]. 7-Dehydrocholic acid transport via sodium cotransport, encoded by SLC10A1 or SLC10A2. PMID 25210150, 26579438. Closed in the default model.
- ATP [cytosol] + H2O [cytosol] + Cholic acid 3-sulfate [cytosol] → ADP [cytosol] + H+ [cytosol] + Pi [cytosol] + Cholic acid 3-sulfate [extracellular]. Cholic acid 3-sulfate ABC bile acid transporter, encoded by ABCC2 or ABCC3 or ABCG2 or ABCC4. PMID 19131563, 25210150. Closed in the default model.
- HCO3- [cytosol] + Cholic acid 3-sulfate [extracellular] → HCO3- [extracellular] + Cholic acid 3-sulfate [cytosol]. Cholic acid 3-sulfate transport via bicarbonate countertransport, encoded by SLCO1B3 or SLCO1B1. PMID 19131563. Closed in the default model.
- ATP [cytosol] + H2O [cytosol] + Coprostanol [cytosol] → ADP [cytosol] + H+ [cytosol] + Pi [cytosol] + Coprostanol [extracellular]. Coprostanol ABC bile acid transporter, encoded by ABCC2 or ABCB11 or ABCC3 or ABCC4. PMID 25210150, 26579438, 23506869. Closed in the default model.
- HCO3- [cytosol] + Coprostanol [extracellular] → HCO3- [extracellular] + Coprostanol [cytosol]. Coprostanol transport via bicarbonate countertransport, encoded by SLCO1B3 or SLCO1B1 or SLC51A or SLC51B. PMID 25210150, 26579438. Closed in the default model.
- 2 Na+ [extracellular] + Coprostanol [extracellular] → 2 Na+ [cytosol] + Coprostanol [cytosol]. Coprostanol transport via sodium cotransport, encoded by SLC10A1 or SLC10A2. PMID 25210150, 26579438. Closed in the default model.
- ATP [cytosol] + H2O [cytosol] + Deoxycholic acid 3-sulfate [cytosol] → ADP [cytosol] + H+ [cytosol] + Pi [cytosol] + Deoxycholic acid 3-sulfate [extracellular]. Deoxycholic acid 3-sulfate ABC bile acid transporter, encoded by ABCC2 or ABCC3 or ABCG2 or ABCC4. PMID 19131563, 25210150. Closed in the default model.
- HCO3- [cytosol] + Deoxycholic acid 3-sulfate [extracellular] → HCO3- [extracellular] + Deoxycholic acid 3-sulfate [cytosol]. Deoxycholic acid 3-sulfate transport via bicarbonate countertransport, encoded by SLCO1B3 or SLCO1B1. PMID 19131563. Closed in the default model.
- ATP [cytosol] + H2O [cytosol] + Glycocholic acid 3-sulfate [cytosol] → ADP [cytosol] + H+ [cytosol] + Pi [cytosol] + Glycocholic acid 3-sulfate [extracellular]. Glycocholic acid 3-sulfate ABC bile acid transporter, encoded by ABCC2 or ABCC3 or ABCG2 or ABCC4. PMID 19131563, 25210150. Closed in the default model.
- HCO3- [cytosol] + Glycocholic acid 3-sulfate [extracellular] → HCO3- [extracellular] + Glycocholic acid 3-sulfate [cytosol]. Glycocholic acid 3-sulfate transport via bicarbonate countertransport, encoded by SLCO1B3 or SLCO1B1. PMID 19131563. Closed in the default model.
- ATP [cytosol] + H2O [cytosol] + Glycochenodeoxycholic acid 3-sulfate [cytosol] → ADP [cytosol] + H+ [cytosol] + Pi [cytosol] + Glycochenodeoxycholic acid 3-sulfate [extracellular]. Glycochenodeoxycholic acid 3-sulfate ABC bile acid transporter, encoded by ABCC2 or ABCC3 or ABCG2 or ABCC4. PMID 19131563, 25210150. Closed in the default model.
- HCO3- [cytosol] + Glycochenodeoxycholic acid 3-sulfate [extracellular] → HCO3- [extracellular] + Glycochenodeoxycholic acid 3-sulfate [cytosol]. Glycochenodeoxycholic acid 3-sulfate via bicarbonate countertransport, encoded by SLCO1B3 or SLCO1B1. PMID 19131563. Closed in the default model.
- ATP [cytosol] + H2O [cytosol] + Glycodeoxycholic acid 3-sulfate [cytosol] → ADP [cytosol] + H+ [cytosol] + Pi [cytosol] + Glycodeoxycholic acid 3-sulfate [extracellular]. Glycodeoxycholic acid 3-sulfate ABC bile acid transporter, encoded by ABCC2 or ABCC3 or ABCG2 or ABCC4. PMID 19131563, 25210150. Closed in the default model.
- HCO3- [cytosol] + Glycodeoxycholic acid 3-sulfate [extracellular] → HCO3- [extracellular] + Glycodeoxycholic acid 3-sulfate [cytosol]. Glycodeoxycholic acid 3-sulfate via bicarbonate countertransport, encoded by SLCO1B3 or SLCO1B1. PMID 19131563. Closed in the default model.
- ATP [cytosol] + H2O [cytosol] + Glycoursodeoxycholic acid 3-sulfate [cytosol] → ADP [cytosol] + H+ [cytosol] + Pi [cytosol] + Glycoursodeoxycholic acid 3-sulfate [extracellular]. Glycoursodeoxycholic acid 3-sulfate ABC bile acid transporter, encoded by ABCC2 or ABCC3 or ABCG2 or ABCC4. PMID 19131563, 25210150. Closed in the default model.
- HCO3- [cytosol] + Glycoursodeoxycholic acid 3-sulfate [extracellular] → HCO3- [extracellular] + Glycoursodeoxycholic acid 3-sulfate [cytosol]. Glycoursodeoxycholic acid 3-sulfate via bicarbonate countertransport, encoded by SLCO1B3 or SLCO1B1. PMID 19131563. Closed in the default model.
- ATP [cytosol] + H2O [cytosol] + Hyocholic acid; gamma-Muricholate [cytosol] → ADP [cytosol] + H+ [cytosol] + Pi [cytosol] + Hyocholic acid; gamma-Muricholate [extracellular]. hyocholic acid ABC bile acid transporter, encoded by ABCC2 or ABCB11 or ABCC3. PMID 25210150, 26579438. Closed in the default model.
- HCO3- [cytosol] + Hyocholic acid; gamma-Muricholate [extracellular] → HCO3- [extracellular] + Hyocholic acid; gamma-Muricholate [cytosol]. hyocholic acid transport via bicarbonate countertransport, encoded by SLCO1B3 or SLCO1B1 or SLC51A or SLC51B. PMID 25210150, 26579438. Closed in the default model.
- Hyocholic acid; gamma-Muricholate [cytosol] → Hyocholic acid; gamma-Muricholate [endoplasmic reticulum]. Bile salt transport (hyocholic acid), no gene assigned. PMID 15975683. Closed in the default model.
- 2 Na+ [extracellular] + Hyocholic acid; gamma-Muricholate [extracellular] → 2 Na+ [cytosol] + Hyocholic acid; gamma-Muricholate [cytosol]. hyocholic acid transport via sodium cotransport, encoded by SLC10A1 or SLC10A2. PMID 25210150, 26579438. Closed in the default model.
- ATP [cytosol] + H2O [cytosol] + Isochenodeoxycholic acid; 3beta,7alpha-Dihydroxy-5beta-cholanic acid [cytosol] → ADP [cytosol] + H+ [cytosol] + Pi [cytosol] + Isochenodeoxycholic acid; 3beta,7alpha-Dihydroxy-5beta-cholanic acid [extracellular]. Isochenodeoxycholic acid ABC bile acid transporter, encoded by ABCC2 or ABCB11 or ABCC3 or ABCC4. PMID 25210150, 26579438, 23506869. Closed in the default model.
- HCO3- [cytosol] + Isochenodeoxycholic acid; 3beta,7alpha-Dihydroxy-5beta-cholanic acid [extracellular] → HCO3- [extracellular] + Isochenodeoxycholic acid; 3beta,7alpha-Dihydroxy-5beta-cholanic acid [cytosol]. Isochenodeoxycholic acid transport via bicarbonate countertransport, encoded by SLCO1B3 or SLCO1B1 or SLC51A or SLC51B. PMID 25210150, 26579438. Closed in the default model.
- 2 Na+ [extracellular] + Isochenodeoxycholic acid; 3beta,7alpha-Dihydroxy-5beta-cholanic acid [extracellular] → 2 Na+ [cytosol] + Isochenodeoxycholic acid; 3beta,7alpha-Dihydroxy-5beta-cholanic acid [cytosol]. Isochenodeoxycholic acid transport via sodium cotransport, encoded by SLC10A1 or SLC10A2. PMID 25210150, 26579438. Closed in the default model.
- ATP [cytosol] + H2O [cytosol] + Isochenodeoxycholic acid; 3beta,7alpha,12alpha-Trihydroxy-5beta-cholanic acid [cytosol] → ADP [cytosol] + H+ [cytosol] + Pi [cytosol] + Isochenodeoxycholic acid; 3beta,7alpha,12alpha-Trihydroxy-5beta-cholanic acid [extracellular]. Isocholic acid ABC bile acid transporter, encoded by ABCC2 or ABCB11 or ABCC3 or ABCC4. PMID 25210150, 26579438, 23506869. Closed in the default model.
- HCO3- [cytosol] + Isochenodeoxycholic acid; 3beta,7alpha,12alpha-Trihydroxy-5beta-cholanic acid [extracellular] → HCO3- [extracellular] + Isochenodeoxycholic acid; 3beta,7alpha,12alpha-Trihydroxy-5beta-cholanic acid [cytosol]. Isocholic acid transport via bicarbonate countertransport, encoded by SLCO1B3 or SLCO1B1 or SLC51A or SLC51B. PMID 25210150, 26579438. Closed in the default model.
- 2 Na+ [extracellular] + Isochenodeoxycholic acid; 3beta,7alpha,12alpha-Trihydroxy-5beta-cholanic acid [extracellular] → 2 Na+ [cytosol] + Isochenodeoxycholic acid; 3beta,7alpha,12alpha-Trihydroxy-5beta-cholanic acid [cytosol]. Isocholic acid transport via sodium cotransport, encoded by SLC10A1 or SLC10A2. PMID 25210150, 26579438. Closed in the default model.
- ATP [cytosol] + H2O [cytosol] + Lithocholic acid 3-sulfate [cytosol] → ADP [cytosol] + H+ [cytosol] + Pi [cytosol] + Lithocholic acid 3-sulfate [extracellular]. Lithocholic acid 3-sulfate ABC bile acid transporter, encoded by ABCC2 or ABCC3 or ABCG2 or ABCC4. PMID 19131563, 25210150. Closed in the default model.
- HCO3- [cytosol] + Lithocholic acid 3-sulfate [extracellular] → HCO3- [extracellular] + Lithocholic acid 3-sulfate [cytosol]. Lithocholic acid 3-sulfate transport via bicarbonate countertransport, encoded by SLCO1B3 or SLCO1B1. PMID 19131563. Closed in the default model.
- ATP [cytosol] + H2O [cytosol] + Taurocholic acid 3-sulfate [cytosol] → ADP [cytosol] + H+ [cytosol] + Pi [cytosol] + Taurocholic acid 3-sulfate [extracellular]. Taurocholic acid 3-sulfate ABC bile acid transporter, encoded by ABCC2 or ABCC3 or ABCG2 or ABCC4. PMID 19131563, 25210150. Closed in the default model.
- HCO3- [cytosol] + Taurocholic acid 3-sulfate [extracellular] → HCO3- [extracellular] + Taurocholic acid 3-sulfate [cytosol]. Taurocholic acid 3-sulfate transport via bicarbonate countertransport, encoded by SLCO1B3 or SLCO1B1. PMID 19131563. Closed in the default model.
- ATP [cytosol] + H2O [cytosol] + Taurochenodeoxycholic acid 3-sulfate [cytosol] → ADP [cytosol] + H+ [cytosol] + Pi [cytosol] + Taurochenodeoxycholic acid 3-sulfate [extracellular]. Taurochenodeoxycholic acid 3-sulfate ABC bile acid transporter, encoded by ABCC2 or ABCC3 or ABCG2 or ABCC4. PMID 19131563, 25210150. Closed in the default model.
- HCO3- [cytosol] + Taurochenodeoxycholic acid 3-sulfate [extracellular] → HCO3- [extracellular] + Taurochenodeoxycholic acid 3-sulfate [cytosol]. Taurochenodeoxycholic acid 3-sulfate transport via bicarbonate countertransport, encoded by SLCO1B3 or SLCO1B1. PMID 19131563. Closed in the default model.
- ATP [cytosol] + H2O [cytosol] + Taurodeoxycholic acid 3-sulfate [cytosol] → ADP [cytosol] + H+ [cytosol] + Pi [cytosol] + Taurodeoxycholic acid 3-sulfate [extracellular]. Taurodeoxycholic acid 3-sulfate ABC bile acid transporter, encoded by ABCC2 or ABCC3 or ABCG2 or ABCC4. PMID 19131563, 25210150. Closed in the default model.
- HCO3- [cytosol] + Taurodeoxycholic acid 3-sulfate [extracellular] → HCO3- [extracellular] + Taurodeoxycholic acid 3-sulfate [cytosol]. Taurodeoxycholic acid 3-sulfate transport via bicarbonate countertransport, encoded by SLCO1B3 or SLCO1B1. PMID 19131563. Closed in the default model.
- ATP [cytosol] + H2O [cytosol] + Taurohyocholic acid; N-(3alpha,6alpha,7alpha-Trihydroxy-5beta-cholan-24-oyl)taurine [cytosol] → ADP [cytosol] + H+ [cytosol] + Pi [cytosol] + Taurohyocholic acid; N-(3alpha,6alpha,7alpha-Trihydroxy-5beta-cholan-24-oyl)taurine [extracellular]. taurohyocholic acid ABC bile acid transporter, encoded by ABCC2 or ABCB11 or ABCC3. PMID 25210150, 26579438. Closed in the default model.
- HCO3- [cytosol] + Taurohyocholic acid; N-(3alpha,6alpha,7alpha-Trihydroxy-5beta-cholan-24-oyl)taurine [extracellular] → HCO3- [extracellular] + Taurohyocholic acid; N-(3alpha,6alpha,7alpha-Trihydroxy-5beta-cholan-24-oyl)taurine [cytosol]. taurohyocholic acid transport via bicarbonate countertransport, encoded by SLCO1B3 or SLCO1B1 or SLC51A or SLC51B. PMID 25210150, 26579438. Closed in the default model.
- 2 Na+ [extracellular] + Taurohyocholic acid; N-(3alpha,6alpha,7alpha-Trihydroxy-5beta-cholan-24-oyl)taurine [extracellular] → 2 Na+ [cytosol] + Taurohyocholic acid; N-(3alpha,6alpha,7alpha-Trihydroxy-5beta-cholan-24-oyl)taurine [cytosol]. taurohyocholic acid transport via sodium cotransport, encoded by SLC10A1 or SLC10A2. PMID 25210150, 26579438. Closed in the default model.
- ATP [cytosol] + H2O [cytosol] + Tauroursodeoxycholic acid 3-sulfate [cytosol] → ADP [cytosol] + H+ [cytosol] + Pi [cytosol] + Tauroursodeoxycholic acid 3-sulfate [extracellular]. Tauroursodeoxycholic acid 3-sulfate ABC bile acid transporter, encoded by ABCC2 or ABCC3 or ABCG2 or ABCC4. PMID 19131563, 25210150. Closed in the default model.
- HCO3- [cytosol] + Tauroursodeoxycholic acid 3-sulfate [extracellular] → HCO3- [extracellular] + Tauroursodeoxycholic acid 3-sulfate [cytosol]. Tauroursodeoxycholic acid 3-sulfate transport via bicarbonate countertransport, encoded by SLCO1B3 or SLCO1B1. PMID 19131563. Closed in the default model.
- ATP [cytosol] + H2O [cytosol] + Ursocholic acid; 3alpha,7beta,12alpha-Trihydroxy-5beta-cholan-24-oic acid; 3alpha,7beta,12alpha-Trihydroxy-5beta-cholanic acid; 7beta-Hydroxyisocholic acid; 7-Epicholic acid [cytosol] → ADP [cytosol] + H+ [cytosol] + Pi [cytosol] + Ursocholic acid; 3alpha,7beta,12alpha-Trihydroxy-5beta-cholan-24-oic acid; 3alpha,7beta,12alpha-Trihydroxy-5beta-cholanic acid; 7beta-Hydroxyisocholic acid; 7-Epicholic acid [extracellular]. Ursocholic acid ABC bile acid transporter, encoded by ABCC2 or ABCB11 or ABCC3 or ABCC4. PMID 25210150, 26579438, 23506869. Closed in the default model.
- HCO3- [cytosol] + Ursocholic acid; 3alpha,7beta,12alpha-Trihydroxy-5beta-cholan-24-oic acid; 3alpha,7beta,12alpha-Trihydroxy-5beta-cholanic acid; 7beta-Hydroxyisocholic acid; 7-Epicholic acid [extracellular] → HCO3- [extracellular] + Ursocholic acid; 3alpha,7beta,12alpha-Trihydroxy-5beta-cholan-24-oic acid; 3alpha,7beta,12alpha-Trihydroxy-5beta-cholanic acid; 7beta-Hydroxyisocholic acid; 7-Epicholic acid [cytosol]. Ursocholic acid transport via bicarbonate countertransport, encoded by SLCO1B3 or SLCO1B1 or SLC51A or SLC51B. PMID 25210150, 26579438. Closed in the default model.
- 2 Na+ [extracellular] + Ursocholic acid; 3alpha,7beta,12alpha-Trihydroxy-5beta-cholan-24-oic acid; 3alpha,7beta,12alpha-Trihydroxy-5beta-cholanic acid; 7beta-Hydroxyisocholic acid; 7-Epicholic acid [extracellular] → 2 Na+ [cytosol] + Ursocholic acid; 3alpha,7beta,12alpha-Trihydroxy-5beta-cholan-24-oic acid; 3alpha,7beta,12alpha-Trihydroxy-5beta-cholanic acid; 7beta-Hydroxyisocholic acid; 7-Epicholic acid [cytosol]. Ursocholic acid transport via sodium cotransport, encoded by SLC10A1 or SLC10A2. PMID 25210150, 26579438. Closed in the default model.
- ATP [cytosol] + H2O [cytosol] + omega-muricholic acid [cytosol] → ADP [cytosol] + H+ [cytosol] + Pi [cytosol] + omega-muricholic acid [extracellular]. MAR10082, encoded by ABCB11 or ABCC3. PMID 17404808, 19498215. Closed in the default model.
- 2 Na+ [extracellular] + omega-muricholic acid [extracellular] → 2 Na+ [cytosol] + omega-muricholic acid [cytosol]. MAR10118, encoded by SLC10A1. PMID 17404808, 19498215. Closed in the default model.
- ATP [cytosol] + H2O [cytosol] + hyocholic acid [cytosol] → ADP [cytosol] + H+ [cytosol] + Pi [cytosol] + hyocholic acid [extracellular]. MAR10103, encoded by ABCB11 or ABCC3. PMID 17404808, 19498215. Closed in the default model.
- 2 Na+ [extracellular] + hyocholic acid [extracellular] → 2 Na+ [cytosol] + hyocholic acid [cytosol]. MAR10119, encoded by SLC10A1. PMID 17404808, 19498215. Closed in the default model.
- ATP [cytosol] + H2O [cytosol] + dehydrocholic acid [cytosol] → ADP [cytosol] + H+ [cytosol] + Pi [cytosol] + dehydrocholic acid [extracellular]. MAR10110, encoded by ABCB11 or ABCC3. PMID 17404808, 19498215. Closed in the default model.
- 2 Na+ [extracellular] + dehydrocholic acid [extracellular] → 2 Na+ [cytosol] + dehydrocholic acid [cytosol]. MAR10120, encoded by SLC10A1. PMID 17404808, 19498215. Closed in the default model.
- ATP [cytosol] + H2O [cytosol] + tauro-hyodeoxycholic acid [cytosol] → ADP [cytosol] + H+ [cytosol] + Pi [cytosol] + tauro-hyodeoxycholic acid [extracellular]. MAR10125, encoded by ABCB11 or ABCC3. PMID 17404808, 19498215. Closed in the default model.
- 2 Na+ [extracellular] + tauro-hyodeoxycholic acid [extracellular] → 2 Na+ [cytosol] + tauro-hyodeoxycholic acid [cytosol]. MAR10127, encoded by SLC10A1. PMID 17404808, 19498215. Closed in the default model.
Boundary reactions, extracellular, both ways: lathosterol.